Styrene degradation in Streptococcus pyogenes M1 476
Subsystem of Path2Models BMID000000142726, a genome-scale metabolic model of Streptococcus pyogenes M1 476. It holds 2 reactions and 1 gene.
The model assigns no subsystems; reactions are grouped by the KEGG pathway of their KEGG reaction, so a group may be only a fragment of its pathway. Arrows are two-way because the pipeline did not curate directions.

- H(+) + H2O + 2-phenylacetamide <-> H(+) + NH4(+) + phenylacetate in the intracellular. 2-phenylacetamide amidohydrolase (EC 3.5.1.4), encoded by M1GAS476_0767. KEGG R02540.
- H2O + acrylamide <-> acrylate + NH4(+) in the intracellular. R05551 (EC 3.5.1.4, 3.5.1.49), encoded by M1GAS476_0767. KEGG R05551.